De Novo Triacylglycerol Biosynthesis TG(18:1(11Z)/18:4(6Z,9Z,12Z,15Z)/18:4(6Z,9Z,12Z,15Z)) (SMP0066202, PW067212)

Organism: Mus musculus
Category: Metabolite Pathway / Metabolic
Propagated by homology from SMP0022060

Summary
A triglyceride (TG, triacylglycerol, TAG, or triacylglyceride) is an ester derived from glycerol and three fatty acids. Triglycerides are the main constituents of body fat in humans and other animals, as well as vegetable fat. They are also present in the blood to enable the bidirectional transference of adipose fat and blood glucose from the liver, and are a major component of human skin oils (Wikipedia). De novo biosynthesis of triglycerides is also known as the phosphatidic acid pathway, and it is mainly associated with the liver and adipose tissue. All membrane-localized enzymes are coloured dark green in the image. First, dihydroxyacetone phosphate (or glycerone phosphate) from glycolysis is used by the cytosolic enzyme glycerol-3-phosphate dehydrogenase [NAD(+)] to synthesize sn-glycerol 3-phosphate. Second, the mitochondrial outer membrane enzyme glycerol-3-phosphate acyltransferase esterifies an acyl-group to the sn-1 position of sn-glycerol 3-phosphate to form 1-acyl-sn-glycerol 3-phosphate (lysophosphatidic acid or LPA). The next three steps are localized to the endoplasmic reticulum membrane. The enzyme 1-acyl-sn-glycerol-3-phosphate acyltransferase converts LPA into phosphatidic acid (1,2-diacyl-sn-glycerol 3-phosphate) by esterifying an acyl-group to the sn-2 position of the glycerol backbone. Next, magnesium-dependent phosphatidate phosphatase catalyzes the conversion of phosphatidic acid into diacylglycerol. Last, the enzyme diacylglycerol O-acyltransferase synthesizes triacylglycerol from diacylglycerol and a fatty acyl-CoA.

Proteins
Diacylglycerol O-acyltransferase 1 (Dgat1, Q9Z2A7); Glycerol-3-phosphate acyltransferase 1, mitochondrial (Gpam, Q61586); Phosphatidate phosphatase LPIN1 (Lpin1, Q91ZP3); 1-acyl-sn-glycerol-3-phosphate acyltransferase beta (Agpat2, Q8K3K7); Glycerol-3-phosphate dehydrogenase [NAD(+)], cytoplasmic (Gpd1, P13707)

Metabolites
Coenzyme A; DG(18:1(11Z)/18:4(6Z,9Z,12Z,15Z)/0:0); Dihydroxyacetone phosphate; Glycerol 3-phosphate; Hydrogen Ion; LPA(18:1(11Z)/0:0); NAD; NADH; PA(18:1(11Z)/18:4(6Z,9Z,12Z,15Z)); Phosphate; Stearidonoyl-CoA; TG(18:1(11Z)/18:4(6Z,9Z,12Z,15Z)/18:4(6Z,9Z,12Z,15Z)); Water; cis-Vaccenoyl-CoA

Reactions and transport
1. NADH + Dihydroxyacetone phosphate + Hydrogen Ion => NAD + Glycerol 3-phosphate; catalyst: Glycerol-3-phosphate dehydrogenase [NAD(+)], cytoplasmic (Gpd1)
2. Glycerol 3-phosphate + cis-Vaccenoyl-CoA => Coenzyme A + LPA(18:1(11Z)/0:0); catalyst: Glycerol-3-phosphate acyltransferase 1, mitochondrial (Gpam)
3. Transport: LPA(18:1(11Z)/0:0) [Mitochondrial Outer Membrane] => LPA(18:1(11Z)/0:0) [Endoplasmic Reticulum Membrane]
4. Stearidonoyl-CoA + LPA(18:1(11Z)/0:0) => Coenzyme A + PA(18:1(11Z)/18:4(6Z,9Z,12Z,15Z)); catalyst: 1-acyl-sn-glycerol-3-phosphate acyltransferase beta (Agpat2)
5. Water + PA(18:1(11Z)/18:4(6Z,9Z,12Z,15Z)) => DG(18:1(11Z)/18:4(6Z,9Z,12Z,15Z)/0:0) + Phosphate; catalyst: Phosphatidate phosphatase LPIN1 (Lpin1)
6. DG(18:1(11Z)/18:4(6Z,9Z,12Z,15Z)/0:0) + Stearidonoyl-CoA => Coenzyme A + TG(18:1(11Z)/18:4(6Z,9Z,12Z,15Z)/18:4(6Z,9Z,12Z,15Z)); catalyst: Diacylglycerol O-acyltransferase 1 (Dgat1)

Linked pathways
Glycolysis via Dihydroxyacetone phosphate

References
PMID 8944226, PMID 3027100, PMID 3755721, PMID 3015943, PMID 11792863, PMID 11138012, PMID 16141072